# Metabolic pathways - Prevotella sp. oral taxon 299 (part 2 of 4)
KEGG pathway pro01100
Organism: Prevotella sp. oral taxon 299 (Prokaryotes > Bacteria > Bacteroidota > Prevotella)
Projected from a reference pathway through KEGG orthologs, so not all of it need apply to this organism.

Reductive pentose phosphate cycle (Calvin cycle) (module M00165, partly present)
(7) D-Fructose 6-phosphate + D-Glyceraldehyde 3-phosphate <=> D-Erythrose 4-phosphate + D-Xylulose 5-phosphate (R01067, EC 2.2.1.1). Catalysed by transketolase: HMPREF0669_00023.
(8) D-Erythrose 4-phosphate + Glycerone phosphate <=> Sedoheptulose 1,7-bisphosphate. Sedoheptulose 1,7-bisphosphate <=> Glycerone phosphate + D-Erythrose 4-phosphate (R01829, EC 4.1.2.13). Catalysed by fructose-bisphosphate aldolase, class II: HMPREF0669_01092.
(9) From the product of step 7: D-Erythrose 4-phosphate + D-Fructose 6-phosphate <=> Sedoheptulose 7-phosphate + D-Glyceraldehyde 3-phosphate. Reaction R08575. No gene is listed for this step.
(10) From the product of step 8: Sedoheptulose 1,7-bisphosphate <=> Sedoheptulose 7-phosphate. Reaction R01845. No gene is listed for this step.
(11) Sedoheptulose 7-phosphate + D-Glyceraldehyde 3-phosphate <=> D-Ribose 5-phosphate + D-Xylulose 5-phosphate (R01641, EC 2.2.1.1). Catalysed by transketolase: HMPREF0669_00023.
(12) D-Ribose 5-phosphate <=> D-Ribulose 5-phosphate (R01056, EC 5.3.1.6). Catalysed by ribose 5-phosphate isomerase B: HMPREF0669_00024.
(13) From the product of step 11: D-Xylulose 5-phosphate <=> D-Ribulose 5-phosphate. D-Ribulose 5-phosphate <=> D-Xylulose 5-phosphate (R01529, EC 5.1.3.1). Catalysed by ribulose-phosphate 3-epimerase: HMPREF0669_00504.
(14) D-Ribulose 5-phosphate <=> D-Ribulose 1,5-bisphosphate. Reaction R01523. No gene is listed for this step.

Riboflavin biosynthesis, plants and bacteria, GTP => riboflavin/FMN/FAD (module M00125, partly present)
(1) GTP <=> 2,5-Diamino-6-(5-phospho-D-ribosylamino)pyrimidin-4(3H)-one. GTP + 4 H2O <=> Formate + 2,5-Diamino-6-(5-phospho-D-ribosylamino)pyrimidin-4(3H)-one + 2 Orthophosphate (R00425, EC 3.5.4.25). Catalysed by 3,4-dihydroxy 2-butanone 4-phosphate synthase / GTP cyclohydrolase II: HMPREF0669_01122.
(2) 2,5-Diamino-6-(5-phospho-D-ribosylamino)pyrimidin-4(3H)-one <=> 5-Amino-6-(5'-phosphoribosylamino)uracil. 2,5-Diamino-6-(5-phospho-D-ribosylamino)pyrimidin-4(3H)-one + H2O <=> 5-Amino-6-(5'-phosphoribosylamino)uracil + Ammonia (R03459, EC 3.5.4.26). Catalysed by diaminohydroxyphosphoribosylaminopyrimidine deaminase / 5-amino-6-(5-phosphoribosylamino)uracil reductase: HMPREF0669_00820.
(3) 5-Amino-6-(5'-phosphoribosylamino)uracil <=> 5-Amino-6-(5'-phospho-D-ribitylamino)uracil. 5-Amino-6-(5'-phospho-D-ribitylamino)uracil + NADP+ <=> 5-Amino-6-(5'-phosphoribosylamino)uracil + NADPH + H+ (R03458, EC 1.1.1.193). Catalysed by diaminohydroxyphosphoribosylaminopyrimidine deaminase / 5-amino-6-(5-phosphoribosylamino)uracil reductase: HMPREF0669_00820.
(4) 5-Amino-6-(5'-phospho-D-ribitylamino)uracil <=> 5-Amino-6-(1-D-ribitylamino)uracil. Reaction R07280. No gene is listed for this step.
(5) New starting compound: D-Ribulose 5-phosphate <=> L-3,4-Dihydroxybutan-2-one 4-phosphate. D-Ribulose 5-phosphate <=> L-3,4-Dihydroxybutan-2-one 4-phosphate + Formate (R07281, EC 4.1.99.12). Catalysed by 3,4-dihydroxy 2-butanone 4-phosphate synthase / GTP cyclohydrolase II: HMPREF0669_01122.
(6) 5-Amino-6-(1-D-ribitylamino)uracil + L-3,4-Dihydroxybutan-2-one 4-phosphate <=> 6,7-Dimethyl-8-(D-ribityl)lumazine. 5-Amino-6-(1-D-ribitylamino)uracil + L-3,4-Dihydroxybutan-2-one 4-phosphate <=> 6,7-Dimethyl-8-(D-ribityl)lumazine + 2 H2O + Orthophosphate (R04457, EC 2.5.1.78). Catalysed by 6,7-dimethyl-8-ribityllumazine synthase: HMPREF0669_01153.
(7) 6,7-Dimethyl-8-(D-ribityl)lumazine <=> Riboflavin. 2 6,7-Dimethyl-8-(D-ribityl)lumazine <=> Riboflavin + 5-Amino-6-(1-D-ribitylamino)uracil (R00066, EC 2.5.1.9). Catalysed by riboflavin synthase: HMPREF0669_00050.
(8) Riboflavin <=> FMN. ATP + Riboflavin <=> ADP + FMN (R00549, EC 2.7.1.26). Catalysed by riboflavin kinase / FMN adenylyltransferase: HMPREF0669_00990.
(9) FMN <=> FAD. ATP + FMN <=> Diphosphate + FAD (R00161, EC 2.7.7.2). Catalysed by riboflavin kinase / FMN adenylyltransferase: HMPREF0669_00990.

Reductive citrate cycle (Arnon-Buchanan cycle) (module M00173, partly present)
(1) Acetyl-CoA <=> Pyruvate. 2 Reduced ferredoxin + Acetyl-CoA + CO2 + 2 H+ <=> 2 Oxidized ferredoxin + Pyruvate + CoA (R01196, EC 1.2.7.1, 1.2.7.11). Catalysed by 2-oxoglutarate/2-oxoacid ferredoxin oxidoreductase subunit alpha: HMPREF0669_00570; 2-oxoglutarate/2-oxoacid ferredoxin oxidoreductase subunit beta: HMPREF0669_00569; pyruvate-ferredoxin/flavodoxin oxidoreductase: HMPREF0669_01286. Alternatively: Pyruvate + CoA + Oxidized flavodoxin <=> Acetyl-CoA + CO2 + Reduced flavodoxin (R10866, EC 1.2.8.1). Catalysed by pyruvate-ferredoxin/flavodoxin oxidoreductase: HMPREF0669_01286.
(2) Pyruvate <=> Phosphoenolpyruvate. Reaction R00206 (HMPREF0669_00467), as in step 2 of module M00169.
(3) Phosphoenolpyruvate <=> Oxaloacetate. Reaction R00345. No gene is listed for this step.
* Alternative to steps 2-3: Pyruvate <=> Oxaloacetate. ATP + Pyruvate + HCO3- <=> ADP + Orthophosphate + Oxaloacetate (R00344, EC 6.4.1.1). Catalysed by pyruvate carboxylase subunit B: HMPREF0669_00139.
(4) Oxaloacetate <=> (S)-Malate. (S)-Malate + NAD+ <=> Oxaloacetate + NADH + H+ (R00342, EC 1.1.1.37). Catalysed by malate dehydrogenase: HMPREF0669_01467.
(5) (S)-Malate <=> Fumarate. (S)-Malate <=> Fumarate + H2O (R01082, EC 4.2.1.2). Catalysed by fumarate hydratase, class I: HMPREF0669_00657.
(6) Fumarate <=> Succinate. Quinone + Succinate <=> Hydroquinone + Fumarate (R02164, EC 1.3.5.1). Catalysed by succinate dehydrogenase flavoprotein subunit: HMPREF0669_00938; succinate dehydrogenase iron-sulfur subunit: HMPREF0669_00939; succinate dehydrogenase cytochrome b subunit: HMPREF0669_00937.
(7) Succinate <=> Succinyl-CoA. Reaction R00405. No gene is listed for this step.
(8) Succinyl-CoA <=> 2-Oxoglutarate. 2 Reduced ferredoxin + Succinyl-CoA + CO2 + 2 H+ <=> 2 Oxidized ferredoxin + 2-Oxoglutarate + CoA (R01197, EC 1.2.7.11, 1.2.7.3). Catalysed by 2-oxoglutarate/2-oxoacid ferredoxin oxidoreductase subunit alpha: HMPREF0669_00570; 2-oxoglutarate/2-oxoacid ferredoxin oxidoreductase subunit beta: HMPREF0669_00569; 2-oxoglutarate ferredoxin oxidoreductase subunit delta: HMPREF0669_00571; 2-oxoglutarate ferredoxin oxidoreductase subunit gamma: HMPREF0669_00568.
(9) 2-Oxoglutarate <=> Isocitrate. Reaction R00267. No gene is listed for this step.
(10) Isocitrate <=> cis-Aconitate. Reaction R01900. No gene is listed for this step.
(11) cis-Aconitate <=> Citrate. Reaction R01325. No gene is listed for this step.
(12) Citrate <=> (3S)-Citryl-CoA. Reaction R01322. No gene is listed for this step.
(13) (3S)-Citryl-CoA <=> Oxaloacetate + Acetyl-CoA. Reaction R00354. No gene is listed for this step.

Pentose phosphate pathway (Pentose phosphate cycle) (module M00004, partly present)
(1) beta-D-Glucose 6-phosphate <=> D-Glucono-1,5-lactone 6-phosphate. Reaction R02736 or R10907. No gene is listed for this step.
(2) D-Glucono-1,5-lactone 6-phosphate <=> 6-Phospho-D-gluconate. D-Glucono-1,5-lactone 6-phosphate + H2O <=> 6-Phospho-D-gluconate (R02035, EC 3.1.1.31). Catalysed by 6-phosphogluconolactonase: HMPREF0669_01207.
(3) 6-Phospho-D-gluconate <=> D-Ribulose 5-phosphate. Reaction R01528 or R10221. No gene is listed for this step.
(4) D-Ribulose 5-phosphate <=> D-Xylulose 5-phosphate. Reaction R01529 (HMPREF0669_00504), as in step 13 of module M00165.
(5) From the product of step 3: D-Ribulose 5-phosphate <=> D-Ribose 5-phosphate. Reaction R01056 (HMPREF0669_00024), as in step 12 of module M00165.
(6) D-Ribose 5-phosphate + D-Xylulose 5-phosphate <=> Sedoheptulose 7-phosphate + D-Glyceraldehyde 3-phosphate. Reaction R01641 (HMPREF0669_00023), as in step 11 of module M00165.
(7) Sedoheptulose 7-phosphate + D-Glyceraldehyde 3-phosphate <=> D-Erythrose 4-phosphate + D-Fructose 6-phosphate. Reaction R08575. No gene is listed for this step.
(8) D-Erythrose 4-phosphate + D-Xylulose 5-phosphate <=> D-Fructose 6-phosphate + D-Glyceraldehyde 3-phosphate. Reaction R01067 (HMPREF0669_00023), as in step 7 of module M00165.
(9) D-Fructose 6-phosphate <=> alpha-D-Glucose 6-phosphate. Reaction R13199 (HMPREF0669_00130), as in step 2 of module M00001.
(10) alpha-D-Glucose 6-phosphate <=> beta-D-Glucose 6-phosphate (R02739, EC 5.3.1.9). Catalysed by glucose-6-phosphate isomerase: HMPREF0669_00130.

C5 isoprenoid biosynthesis, non-mevalonate pathway (module M00096, partly present)
(1) D-Glyceraldehyde 3-phosphate + Pyruvate <=> 1-Deoxy-D-xylulose 5-phosphate. Pyruvate + D-Glyceraldehyde 3-phosphate <=> 1-Deoxy-D-xylulose 5-phosphate + CO2 (R05636, EC 2.2.1.7). Catalysed by 1-deoxy-D-xylulose-5-phosphate synthase: HMPREF0669_01761.
(2) 1-Deoxy-D-xylulose 5-phosphate <=> 2-C-Methyl-D-erythritol 4-phosphate. 2-C-Methyl-D-erythritol 4-phosphate + NADP+ <=> 1-Deoxy-D-xylulose 5-phosphate + NADPH + H+ (R05688, EC 1.1.1.267). Catalysed by 1-deoxy-D-xylulose-5-phosphate reductoisomerase: HMPREF0669_00737.
(3) 2-C-Methyl-D-erythritol 4-phosphate <=> 4-(Cytidine 5'-diphospho)-2-C-methyl-D-erythritol. Reaction R05633. No gene is listed for this step.
(4) 4-(Cytidine 5'-diphospho)-2-C-methyl-D-erythritol <=> 2-Phospho-4-(cytidine 5'-diphospho)-2-C-methyl-D-erythritol. 4-(Cytidine 5'-diphospho)-2-C-methyl-D-erythritol + ATP <=> 2-Phospho-4-(cytidine 5'-diphospho)-2-C-methyl-D-erythritol + ADP (R05634, EC 2.7.1.148). Catalysed by 4-diphosphocytidyl-2-C-methyl-D-erythritol kinase: HMPREF0669_00603.
(5) 2-Phospho-4-(cytidine 5'-diphospho)-2-C-methyl-D-erythritol <=> 2-C-Methyl-D-erythritol 2,4-cyclodiphosphate. 2-Phospho-4-(cytidine 5'-diphospho)-2-C-methyl-D-erythritol <=> 2-C-Methyl-D-erythritol 2,4-cyclodiphosphate + CMP (R05637, EC 4.6.1.12). Catalysed by 2-C-methyl-D-erythritol 2,4-cyclodiphosphate synthase: HMPREF0669_01368.
(6) 2-C-Methyl-D-erythritol 2,4-cyclodiphosphate <=> 1-Hydroxy-2-methyl-2-butenyl 4-diphosphate. 2-C-Methyl-D-erythritol 2,4-cyclodiphosphate + 2 Reduced ferredoxin <=> 1-Hydroxy-2-methyl-2-butenyl 4-diphosphate + H2O + 2 Oxidized ferredoxin (R08689, EC 1.17.7.1). Catalysed by (E)-4-hydroxy-3-methylbut-2-enyl-diphosphate synthase: HMPREF0669_00608. Alternatively: 1-Hydroxy-2-methyl-2-butenyl 4-diphosphate + H2O + Oxidized flavodoxin <=> 2-C-Methyl-D-erythritol 2,4-cyclodiphosphate + Reduced flavodoxin (R10859, EC 1.17.7.3). Catalysed by (E)-4-hydroxy-3-methylbut-2-enyl-diphosphate synthase: HMPREF0669_00608.
(7) 1-Hydroxy-2-methyl-2-butenyl 4-diphosphate <=> Isopentenyl diphosphate. 1-Hydroxy-2-methyl-2-butenyl 4-diphosphate + 2 Reduced ferredoxin + 2 H+ <=> Isopentenyl diphosphate + 2 Oxidized ferredoxin + H2O (R05884, EC 1.17.7.4). Catalysed by 4-hydroxy-3-methylbut-2-en-1-yl diphosphate reductase: HMPREF0669_00066.
(8) Isopentenyl diphosphate <=> Dimethylallyl diphosphate. Reaction R01123. No gene is listed for this step.

Lysine biosynthesis, DAP dehydrogenase pathway, aspartate => lysine (module M00526, partly present)
(1) L-Aspartate <=> 4-Phospho-L-aspartate. ATP + L-Aspartate <=> ADP + 4-Phospho-L-aspartate (R00480, EC 2.7.2.4). Catalysed by aspartate kinase: HMPREF0669_00237.
(2) 4-Phospho-L-aspartate <=> L-Aspartate 4-semialdehyde. L-Aspartate 4-semialdehyde + Orthophosphate + NADP+ <=> 4-Phospho-L-aspartate + NADPH + H+ (R02291, EC 1.2.1.11). Catalysed by aspartate-semialdehyde dehydrogenase: HMPREF0669_01215.
(3) L-Aspartate 4-semialdehyde <=> (2S,4S)-4-Hydroxy-2,3,4,5-tetrahydrodipicolinate. L-Aspartate 4-semialdehyde + Pyruvate <=> (2S,4S)-4-Hydroxy-2,3,4,5-tetrahydrodipicolinate + H2O (R10147, EC 4.3.3.7). Catalysed by 4-hydroxy-tetrahydrodipicolinate synthase: HMPREF0669_00429.
(4) (2S,4S)-4-Hydroxy-2,3,4,5-tetrahydrodipicolinate <=> 2,3,4,5-Tetrahydrodipicolinate. 2,3,4,5-Tetrahydrodipicolinate + NAD+ + H2O <=> (2S,4S)-4-Hydroxy-2,3,4,5-tetrahydrodipicolinate + NADH + H+ (R04198, EC 1.17.1.8). Catalysed by 4-hydroxy-tetrahydrodipicolinate reductase: HMPREF0669_01009. Alternatively: 2,3,4,5-Tetrahydrodipicolinate + NADP+ + H2O <=> (2S,4S)-4-Hydroxy-2,3,4,5-tetrahydrodipicolinate + NADPH + H+ (R04199, EC 1.17.1.8). Catalysed by 4-hydroxy-tetrahydrodipicolinate reductase: HMPREF0669_01009.
(5) 2,3,4,5-Tetrahydrodipicolinate <=> L-2-Amino-6-oxoheptanedioate. L-2-Amino-6-oxoheptanedioate <=> 2,3,4,5-Tetrahydrodipicolinate + H2O (R04336). Non-enzymatic.
(6) L-2-Amino-6-oxoheptanedioate <=> meso-2,6-Diaminoheptanedioate. meso-2,6-Diaminoheptanedioate + NADP+ + H2O <=> L-2-Amino-6-oxoheptanedioate + Ammonia + NADPH + H+ (R02755, EC 1.4.1.16). Catalysed by diaminopimelate dehydrogenase: HMPREF0669_01219.
(7) meso-2,6-Diaminoheptanedioate <=> L-Lysine. Reaction R00451. No gene is listed for this step.

Menaquinone biosynthesis, chorismate (+ polyprenyl-PP) => menaquinol (module M00116, partly present)
(1) Chorismate <=> Isochorismate (R01717, EC 5.4.4.2). Catalysed by isochorismate synthase: HMPREF0669_00106.
(2) Isochorismate <=> 2-Succinyl-5-enolpyruvyl-6-hydroxy-3-cyclohexene-1-carboxylate. Isochorismate + 2-Oxoglutarate <=> 2-Succinyl-5-enolpyruvyl-6-hydroxy-3-cyclohexene-1-carboxylate + CO2 (R08165, EC 2.2.1.9). Catalysed by 2-succinyl-5-enolpyruvyl-6-hydroxy-3-cyclohexene-1-carboxylate synthase: HMPREF0669_00107.
(3) 2-Succinyl-5-enolpyruvyl-6-hydroxy-3-cyclohexene-1-carboxylate <=> (1R,6R)-6-Hydroxy-2-succinylcyclohexa-2,4-diene-1-carboxylate. Reaction R08166. No gene is listed for this step.
(4) (1R,6R)-6-Hydroxy-2-succinylcyclohexa-2,4-diene-1-carboxylate <=> 2-Succinylbenzoate. Reaction R04031. No gene is listed for this step.
(5) 2-Succinylbenzoate <=> 2-Succinylbenzoyl-CoA. ATP + 2-Succinylbenzoate + CoA <=> AMP + Diphosphate + 2-Succinylbenzoyl-CoA (R04030, EC 6.2.1.26). Catalysed by o-succinylbenzoate---CoA ligase: HMPREF0669_00110.
(6) 2-Succinylbenzoyl-CoA <=> 1,4-Dihydroxy-2-naphthoyl-CoA. 2-Succinylbenzoyl-CoA <=> 1,4-Dihydroxy-2-naphthoyl-CoA + H2O (R07263, EC 4.1.3.36). Catalysed by naphthoate synthase: HMPREF0669_00108.
(7) 1,4-Dihydroxy-2-naphthoyl-CoA <=> 1,4-Dihydroxy-2-naphthoate. Reaction R07262. No gene is listed for this step.
(8) 1,4-Dihydroxy-2-naphthoate + all-trans-Polyprenyl diphosphate <=> Demethylmenaquinol. all-trans-Polyprenyl diphosphate + 1,4-Dihydroxy-2-naphthoate <=> Demethylmenaquinol + Diphosphate + CO2 (R10757, EC 2.5.1.74). Catalysed by 1,4-dihydroxy-2-naphthoate polyprenyltransferase: HMPREF0669_01650.
(9) Demethylmenaquinol <=> Menaquinol. Demethylmenaquinol + S-Adenosyl-L-methionine <=> Menaquinol + S-Adenosyl-L-homocysteine (R09736, EC 2.1.1.163). Catalysed by demethylmenaquinone methyltransferase / 2-methoxy-6-polyprenyl-1,4-benzoquinol methylase: HMPREF0669_00500.

Pimeloyl-ACP biosynthesis, BioC-BioH pathway, malonyl-ACP => pimeloyl-ACP (module M00572, partly present)
(1) Malonyl-[acyl-carrier protein] <=> Malonyl-[acp] methyl ester. Reaction R09543. No gene is listed for this step.
(2) Malonyl-[acp] methyl ester <=> 3-Ketoglutaryl-[acp] methyl ester. Malonyl-[acp] methyl ester + Malonyl-[acyl-carrier protein] <=> 3-Ketoglutaryl-[acp] methyl ester + CO2 + Acyl-carrier protein (R10115, EC 2.3.1.179). Catalysed by 3-oxoacyl-[acyl-carrier-protein] synthase II: HMPREF0669_00906.
(3) 3-Ketoglutaryl-[acp] methyl ester <=> 3-Hydroxyglutaryl-[acp] methyl ester. 3-Ketoglutaryl-[acp] methyl ester + NADPH + H+ <=> 3-Hydroxyglutaryl-[acp] methyl ester + NADP+ (R10116, EC 1.1.1.100). Catalysed by 3-oxoacyl-[acyl-carrier protein] reductase: HMPREF0669_00317.
(4) 3-Hydroxyglutaryl-[acp] methyl ester <=> Enoylglutaryl-[acp] methyl ester. Reaction R10117. No gene is listed for this step.
(5) Enoylglutaryl-[acp] methyl ester <=> Glutaryl-[acp] methyl ester. Enoylglutaryl-[acp] methyl ester + NADPH + H+ <=> Glutaryl-[acp] methyl ester + NADP+ (R10118, EC 1.3.1.10). Catalysed by enoyl-[acyl-carrier protein] reductase I: HMPREF0669_01720.
(6) Glutaryl-[acp] methyl ester <=> 3-Ketopimeloyl-[acp] methyl ester. Glutaryl-[acp] methyl ester + Malonyl-[acyl-carrier protein] <=> 3-Ketopimeloyl-[acp] methyl ester + CO2 + Acyl-carrier protein (R10119, EC 2.3.1.179). Catalysed by 3-oxoacyl-[acyl-carrier-protein] synthase II: HMPREF0669_00906.
(7) 3-Ketopimeloyl-[acp] methyl ester <=> 3-Hydroxypimeloyl-[acp] methyl ester. 3-Ketopimeloyl-[acp] methyl ester + NADPH + H+ <=> 3-Hydroxypimeloyl-[acp] methyl ester + NADP+ (R10120, EC 1.1.1.100). Catalysed by 3-oxoacyl-[acyl-carrier protein] reductase: HMPREF0669_00317.
(8) 3-Hydroxypimeloyl-[acp] methyl ester <=> Enoylpimeloyl-[acp] methyl ester. Reaction R10121. No gene is listed for this step.
(9) Enoylpimeloyl-[acp] methyl ester <=> Pimeloyl-[acyl-carrier protein] methyl ester. Enoylpimeloyl-[acp] methyl ester + NADPH + H+ <=> Pimeloyl-[acyl-carrier protein] methyl ester + NADP+ (R10122, EC 1.3.1.10). Catalysed by enoyl-[acyl-carrier protein] reductase I: HMPREF0669_01720.
(10) Pimeloyl-[acyl-carrier protein] methyl ester <=> Pimeloyl-[acyl-carrier protein]. Reaction R09725. No gene is listed for this step.

Shikimate pathway, phosphoenolpyruvate + erythrose-4P => chorismate (module M00022, partly present)
(1) Phosphoenolpyruvate + D-Erythrose 4-phosphate <=> 2-Dehydro-3-deoxy-D-arabino-heptonate 7-phosphate. Reaction R01826. No gene is listed for this step.
(2) 2-Dehydro-3-deoxy-D-arabino-heptonate 7-phosphate <=> 3-Dehydroquinate. 2-Dehydro-3-deoxy-D-arabino-heptonate 7-phosphate <=> 3-Dehydroquinate + Orthophosphate (R03083, EC 4.2.3.4). Catalysed by 3-dehydroquinate synthase: HMPREF0669_00111.
(3) 3-Dehydroquinate <=> 3-Dehydroshikimate. 3-Dehydroquinate <=> 3-Dehydroshikimate + H2O (R03084, EC 4.2.1.10). Catalysed by 3-dehydroquinate dehydratase II: HMPREF0669_00748.
(4) 3-Dehydroshikimate <=> Shikimate. Reaction R02413. No gene is listed for this step.
(5) Shikimate <=> Shikimate 3-phosphate. ATP + Shikimate <=> ADP + Shikimate 3-phosphate (R02412, EC 2.7.1.71). Catalysed by shikimate kinase: HMPREF0669_01386.
(6) Shikimate 3-phosphate <=> 5-O-(1-Carboxyvinyl)-3-phosphoshikimate. Phosphoenolpyruvate + Shikimate 3-phosphate <=> Orthophosphate + 5-O-(1-Carboxyvinyl)-3-phosphoshikimate (R03460, EC 2.5.1.19). Catalysed by 3-phosphoshikimate 1-carboxyvinyltransferase: HMPREF0669_01099.
(7) 5-O-(1-Carboxyvinyl)-3-phosphoshikimate <=> Chorismate. 5-O-(1-Carboxyvinyl)-3-phosphoshikimate <=> Chorismate + Orthophosphate (R01714, EC 4.2.3.5). Catalysed by chorismate synthase: HMPREF0669_01625.

Guanine ribonucleotide biosynthesis, IMP => GDP,GTP (module M00050, partly present)
(1) IMP <=> Xanthosine 5'-phosphate. IMP + NAD+ + H2O <=> Xanthosine 5'-phosphate + NADH + H+ (R01130, EC 1.1.1.205). Catalysed by IMP dehydrogenase: HMPREF0669_01253.
(2) Xanthosine 5'-phosphate <=> GMP. ATP + Xanthosine 5'-phosphate + Ammonia <=> AMP + Diphosphate + GMP (R01230, EC 6.3.5.2). Catalysed by GMP synthase (glutamine-hydrolysing): HMPREF0669_00468. Alternatively: ATP + Xanthosine 5'-phosphate + L-Glutamine + H2O <=> AMP + Diphosphate + GMP + L-Glutamate (R01231, EC 6.3.5.2). Catalysed by GMP synthase (glutamine-hydrolysing): HMPREF0669_00468.
(3) GMP <=> GDP. ATP + GMP <=> ADP + GDP (R00332, EC 2.7.4.8). Catalysed by guanylate kinase: HMPREF0669_00743.
(4) GDP <=> GTP. Reaction R00330. No gene is listed for this step.

Deoxyribonucleotide biosynthesis, ADP/GDP/CDP/UDP => dATP/dGTP/dCTP/dUTP (module M00053, partly present)
(1) ADP <=> dADP. dADP + Thioredoxin disulfide + H2O <=> Thioredoxin + ADP (R02017, EC 1.17.4.1). Catalysed by ribonucleoside-diphosphate reductase alpha chain: HMPREF0669_00685, HMPREF0669_01525; ribonucleoside-diphosphate reductase beta chain: HMPREF0669_00684.
(2) dADP <=> dATP. Reaction R01137. No gene is listed for this step.
(3) New starting compound: GDP <=> dGDP. dGDP + Thioredoxin disulfide + H2O <=> GDP + Thioredoxin (R02019, EC 1.17.4.1). Catalysed by ribonucleoside-diphosphate reductase alpha chain: HMPREF0669_00685, HMPREF0669_01525; ribonucleoside-diphosphate reductase beta chain: HMPREF0669_00684.
(4) dGDP <=> dGTP. Reaction R01857. No gene is listed for this step.
(5) New starting compound: CDP <=> dCDP. dCDP + Thioredoxin disulfide + H2O <=> Thioredoxin + CDP (R02024, EC 1.17.4.1). Catalysed by ribonucleoside-diphosphate reductase alpha chain: HMPREF0669_00685, HMPREF0669_01525; ribonucleoside-diphosphate reductase beta chain: HMPREF0669_00684.
(6) dCDP <=> dCTP. Reaction R02326. No gene is listed for this step.
(7) New starting compound: UDP <=> dUDP. dUDP + Thioredoxin disulfide + H2O <=> Thioredoxin + UDP (R02018, EC 1.17.4.1). Catalysed by ribonucleoside-diphosphate reductase alpha chain: HMPREF0669_00685, HMPREF0669_01525; ribonucleoside-diphosphate reductase beta chain: HMPREF0669_00684.
(8) dUDP <=> dUTP. Reaction R02331. No gene is listed for this step.

Pantothenate biosynthesis, valine/L-aspartate => pantothenate (module M00119, partly present)
(1) L-Valine <=> 3-Methyl-2-oxobutanoic acid. L-Valine + 2-Oxoglutarate <=> 3-Methyl-2-oxobutanoic acid + L-Glutamate (R01214, EC 2.6.1.42). Catalysed by branched-chain amino acid aminotransferase: HMPREF0669_00454.
(2) 3-Methyl-2-oxobutanoic acid <=> 2-Dehydropantoate. 5,10-Methylenetetrahydrofolate + 3-Methyl-2-oxobutanoic acid + H2O <=> Tetrahydrofolate + 2-Dehydropantoate (R01226, EC 2.1.2.11). Catalysed by 3-methyl-2-oxobutanoate hydroxymethyltransferase: HMPREF0669_00459.
(3) 2-Dehydropantoate <=> (R)-Pantoate. Reaction R02472. No gene is listed for this step.
(4) New starting compound: L-Aspartate <=> beta-Alanine. L-Aspartate <=> beta-Alanine + CO2 (R00489, EC 4.1.1.11). Catalysed by aspartate 1-decarboxylase: HMPREF0669_01871.
(5) (R)-Pantoate + beta-Alanine <=> Pantothenate. ATP + (R)-Pantoate + beta-Alanine <=> AMP + Diphosphate + Pantothenate (R02473, EC 6.3.2.1). Catalysed by pantoate--beta-alanine ligase: HMPREF0669_01872.

Adenine ribonucleotide degradation, AMP => Urate (module M00958, partly present)
(1) AMP <=> IMP. Reaction R00181. No gene is listed for this step.
(2) IMP <=> Inosine. IMP + H2O <=> Inosine + Orthophosphate (R01126, EC 3.1.3.5). Catalysed by 5'-nucleotidase: HMPREF0669_01479; 5'/3'-nucleotidase: HMPREF0669_01936.
(3) From the substrate of step 1: AMP <=> Adenosine. AMP + H2O <=> Adenosine + Orthophosphate (R00183, EC 3.1.3.5). Catalysed by 5'-nucleotidase: HMPREF0669_01479; 5'/3'-nucleotidase: HMPREF0669_01936.
(4) Adenosine <=> Inosine. Adenosine + H2O <=> Inosine + Ammonia (R01560, EC 3.5.4.4). Catalysed by purine-nucleoside/S-methyl-5'-thioadenosine phosphorylase / adenosine deaminase: HMPREF0669_01109.
(5) Inosine <=> Hypoxanthine. Inosine + Orthophosphate <=> Hypoxanthine + alpha-D-Ribose 1-phosphate (R01863, EC 2.4.2.1). Catalysed by purine-nucleoside phosphorylase: HMPREF0669_01603; purine-nucleoside/S-methyl-5'-thioadenosine phosphorylase / adenosine deaminase: HMPREF0669_01109.
(6) Hypoxanthine <=> Xanthine. Reaction R01768 or R01769. No gene is listed for this step.
(7) Xanthine <=> Urate. Reaction R02103 or R02107. No gene is listed for this step.

C10-C20 isoprenoid biosynthesis, bacteria (module M00364, partly present)
(1) Dimethylallyl diphosphate + Isopentenyl diphosphate <=> Geranyl diphosphate. Dimethylallyl diphosphate + Isopentenyl diphosphate <=> Diphosphate + Geranyl diphosphate (R01658, EC 2.5.1.1). Catalysed by geranylgeranyl diphosphate synthase, type II: HMPREF0669_01576.
(2) Geranyl diphosphate + Isopentenyl diphosphate <=> trans,trans-Farnesyl diphosphate. Geranyl diphosphate + Isopentenyl diphosphate <=> Diphosphate + trans,trans-Farnesyl diphosphate (R02003, EC 2.5.1.10). Catalysed by geranylgeranyl diphosphate synthase, type II: HMPREF0669_01576.
(3) trans,trans-Farnesyl diphosphate + Isopentenyl diphosphate <=> Geranylgeranyl diphosphate. trans,trans-Farnesyl diphosphate + Isopentenyl diphosphate <=> Diphosphate + Geranylgeranyl diphosphate (R02061, EC 2.5.1.29). Catalysed by geranylgeranyl diphosphate synthase, type II: HMPREF0669_01576.

Adenine ribonucleotide biosynthesis, IMP => ADP,ATP (module M00049, partly present)
(1) IMP <=> N6-(1,2-Dicarboxyethyl)-AMP. GTP + IMP + L-Aspartate <=> GDP + Orthophosphate + N6-(1,2-Dicarboxyethyl)-AMP (R01135, EC 6.3.4.4). Catalysed by adenylosuccinate synthase: HMPREF0669_01281.
(2) N6-(1,2-Dicarboxyethyl)-AMP <=> AMP. N6-(1,2-Dicarboxyethyl)-AMP <=> Fumarate + AMP (R01083, EC 4.3.2.2). Catalysed by adenylosuccinate lyase: HMPREF0669_01849.
(3) AMP <=> ADP. ATP + AMP <=> 2 ADP (R00127, EC 2.7.4.3). Catalysed by adenylate kinase: HMPREF0669_01107.
(4) ADP <=> ATP. Reaction R00331. No gene is listed for this step.

Pyrimidine ribonucleotide biosynthesis, UMP => UDP/UTP,CDP/CTP (module M00052, partly present)
(1) UMP <=> UDP. ATP + UMP <=> ADP + UDP (R00158, EC 2.7.4.22). Catalysed by uridylate kinase: HMPREF0669_01148.
(2) UDP <=> UTP. Reaction R00156. No gene is listed for this step.
(3) UTP <=> CTP. ATP + UTP + Ammonia <=> ADP + Orthophosphate + CTP (R00571, EC 6.3.4.2). Catalysed by CTP synthase: HMPREF0669_00471. Alternatively: ATP + UTP + L-Glutamine + H2O <=> ADP + Orthophosphate + CTP + L-Glutamate (R00573, EC 6.3.4.2). Catalysed by CTP synthase: HMPREF0669_00471.
(4) CTP <=> CDP. Reaction R00570. No gene is listed for this step.

C1-unit interconversion, prokaryotes (module M00140, partly present)
(1) Tetrahydrofolate <=> 5,10-Methylenetetrahydrofolate. 5,10-Methylenetetrahydrofolate + Glycine + H2O <=> Tetrahydrofolate + L-Serine (R00945, EC 2.1.2.1). Catalysed by glycine hydroxymethyltransferase: HMPREF0669_00321.
(2) 5,10-Methylenetetrahydrofolate <=> 5,10-Methenyltetrahydrofolate. 5,10-Methylenetetrahydrofolate + NADP+ <=> 5,10-Methenyltetrahydrofolate + NADPH (R01220, EC 1.5.1.5). Catalysed by methylenetetrahydrofolate dehydrogenase (NADP+) / methenyltetrahydrofolate cyclohydrolase: HMPREF0669_00573.
(3) 5,10-Methenyltetrahydrofolate <=> 10-Formyltetrahydrofolate. 5,10-Methenyltetrahydrofolate + H2O <=> 10-Formyltetrahydrofolate + H+ (R01655, EC 3.5.4.9). Catalysed by methylenetetrahydrofolate dehydrogenase (NADP+) / methenyltetrahydrofolate cyclohydrolase: HMPREF0669_00573.
(4) 10-Formyltetrahydrofolate <=> Tetrahydrofolate. Reaction R00943. No gene is listed for this step.

Galactose degradation, Leloir pathway, galactose => alpha-D-glucose-1P (module M00632, partly present)
(1) D-Galactose <=> alpha-D-Galactose (R10619, EC 5.1.3.3). Catalysed by aldose 1-epimerase: HMPREF0669_00313.
(2) alpha-D-Galactose <=> alpha-D-Galactose 1-phosphate. ATP + alpha-D-Galactose <=> ADP + alpha-D-Galactose 1-phosphate (R01092, EC 2.7.1.6). Catalysed by galactokinase: HMPREF0669_00315.
(3) alpha-D-Galactose 1-phosphate + UDP-glucose <=> UDP-alpha-D-galactose + D-Glucose 1-phosphate. Reaction R00955. No gene is listed for this step.
(4) UDP-alpha-D-galactose <=> UDP-glucose. Reaction R00291 (HMPREF0669_00309), as in step 1 of module M01004.

Fatty acid biosynthesis, initiation (module M00082, partly present)
(1) Acetyl-CoA <=> Malonyl-CoA. Reaction R00742. No gene is listed for this step.
(2) Malonyl-CoA <=> Malonyl-[acyl-carrier protein]. Malonyl-CoA + Acyl-carrier protein <=> CoA + Malonyl-[acyl-carrier protein] (R01626, EC 2.3.1.39). Catalysed by [acyl-carrier-protein] S-malonyltransferase: HMPREF0669_01620.
(3) From the substrate of step 1: Acetyl-CoA <=> Acetyl-[acyl-carrier protein]. Reaction R01624. No gene is listed for this step.
(4) Acetyl-[acyl-carrier protein] + Malonyl-[acyl-carrier protein] <=> Acetoacetyl-[acp]. Reaction R04355 (HMPREF0669_00906), as in step 1 of module M00083.
* Alternative to steps 3-4: Acetyl-CoA + Malonyl-[acyl-carrier protein] <=> Acetoacetyl-[acp]. Acetyl-CoA + Malonyl-[acyl-carrier protein] <=> Acetoacetyl-[acp] + CoA + CO2 (R10707, EC 2.3.1.180). Catalysed by 3-oxoacyl-[acyl-carrier-protein] synthase III: HMPREF0669_01754.

Glycogen biosynthesis, glucose-1P => glycogen/starch (module M00854, partly present)
(1) D-Glucose 1-phosphate <=> UDP-glucose. Reaction R00289. No gene is listed for this step.
(2) UDP-glucose <=> Amylose. UDP-glucose + Amylose <=> UDP + Amylose (R00292, EC 2.4.1.11). Catalysed by glycogen synthase: HMPREF0669_00547.
(3) From the substrate of step 1: D-Glucose 1-phosphate <=> ADP-glucose. Reaction R00948. No gene is listed for this step.
(4) ADP-glucose <=> Amylose. ADP-glucose + Amylose <=> ADP + Amylose (R02421, EC 2.4.1.21). Catalysed by starch synthase: HMPREF0669_01873.
(5) Amylose <=> Starch (R02110, EC 2.4.1.18). Catalysed by 1,4-alpha-glucan branching enzyme: HMPREF0669_00589.

Pyrimidine deoxyribonucleotide biosynthesis, UDP => dTTP (module M00938, partly present)
(1) UDP <=> dUDP. Reaction R02018 (HMPREF0669_00685, HMPREF0669_01525, HMPREF0669_00684), as in step 7 of module M00053.
(2) dUDP <=> dUTP. Reaction R02331. No gene is listed for this step.
(3) dUTP <=> dUMP. dUTP + H2O <=> dUMP + Diphosphate (R02100, EC 3.6.1.23). Catalysed by dUTP diphosphatase: HMPREF0669_01005.
(4) dUMP <=> dTMP. dUMP + 5,10-Methylenetetrahydrofolate <=> Dihydrofolate + dTMP (R02101, EC 2.1.1.45). Catalysed by thymidylate synthase: HMPREF0669_01882.
(5) dTMP <=> dTDP. Reaction R02094. No gene is listed for this step.
(6) dTDP <=> dTTP. Reaction R02093. No gene is listed for this step.

Thiamine biosynthesis, archaea, AIR (+ NAD+) => TMP/TPP (module M00896, partly present)
(1) Glycine + NAD+ <=> ADP-5-ethyl-4-methylthiazole-2-carboxylate. Reaction R12026. No gene is listed for this step.
(2) ADP-5-ethyl-4-methylthiazole-2-carboxylate <=> 2-(2-Carboxy-4-methylthiazol-5-yl)ethyl phosphate. Reaction R10711. No gene is listed for this step.
(3) New starting compound: Aminoimidazole ribotide <=> 4-Amino-2-methyl-5-(phosphooxymethyl)pyrimidine. Reaction R03472. No gene is listed for this step.
(4) 4-Amino-2-methyl-5-(phosphooxymethyl)pyrimidine <=> 4-Amino-5-hydroxymethyl-2-methylpyrimidine diphosphate. ATP + 4-Amino-2-methyl-5-(phosphooxymethyl)pyrimidine <=> ADP + 4-Amino-5-hydroxymethyl-2-methylpyrimidine diphosphate (R04509, EC 2.7.4.7). Catalysed by hydroxymethylpyrimidine/phosphomethylpyrimidine kinase: HMPREF0669_01622.
(5) 4-Amino-5-hydroxymethyl-2-methylpyrimidine diphosphate + 2-(2-Carboxy-4-methylthiazol-5-yl)ethyl phosphate <=> Thiamin monophosphate. 4-Amino-5-hydroxymethyl-2-methylpyrimidine diphosphate + 2-(2-Carboxy-4-methylthiazol-5-yl)ethyl phosphate <=> Thiamin monophosphate + Diphosphate + CO2 (R10712, EC 2.5.1.3). Catalysed by thiamine-phosphate pyrophosphorylase: HMPREF0669_00580.
(6) Thiamin monophosphate <=> Thiamin diphosphate. ATP + Thiamin monophosphate <=> ADP + Thiamin diphosphate (R00617, EC 2.7.4.16). Catalysed by thiamine-monophosphate kinase: HMPREF0669_01602.

Thiamine salvage pathway, HMP/HET => TMP (module M00899, partly present)
(1) 5-(2-Hydroxyethyl)-4-methylthiazole <=> 4-Methyl-5-(2-phosphooxyethyl)thiazole. Reaction R04448. No gene is listed for this step.
(2) New starting compound: 4-Amino-5-hydroxymethyl-2-methylpyrimidine <=> 4-Amino-2-methyl-5-(phosphooxymethyl)pyrimidine. ATP + 4-Amino-5-hydroxymethyl-2-methylpyrimidine <=> ADP + 4-Amino-2-methyl-5-(phosphooxymethyl)pyrimidine (R03471, EC 2.7.1.49). Catalysed by hydroxymethylpyrimidine/phosphomethylpyrimidine kinase: HMPREF0669_01622.
(3) 4-Amino-2-methyl-5-(phosphooxymethyl)pyrimidine <=> 4-Amino-5-hydroxymethyl-2-methylpyrimidine diphosphate. Reaction R04509 (HMPREF0669_01622), as in step 4 of module M00896.
(4) 4-Amino-5-hydroxymethyl-2-methylpyrimidine diphosphate + 4-Methyl-5-(2-phosphooxyethyl)thiazole <=> Thiamin monophosphate. 4-Amino-5-hydroxymethyl-2-methylpyrimidine diphosphate + 4-Methyl-5-(2-phosphooxyethyl)thiazole <=> Diphosphate + Thiamin monophosphate (R03223, EC 2.5.1.3). Catalysed by thiamine-phosphate pyrophosphorylase: HMPREF0669_00580.
